One subsystem of 1768.0 (lanl/friendlyNets), a genome-scale metabolic model of Mycobacterium kansasii: 4 reactions and 16 genes.
The model file names no subsystems; reactions are grouped by the subsystem or pathway that their identifiers have in BiGG, VMH, KEGG or MetaCyc, so a group may be only a fragment of its pathway.

- 3-Oxopropanoate + NAD + CoA ⇌ NADH + CO2 + Acetyl-CoA in the cytosol. 3-Oxopropanoate:NAD+ oxidoreductase (decarboxylating, CoA-acetylating) (EC 1.2.1.18, 1.2.1.27), encoded by WP_023371030.1.
- L-Aspartate + H+ → beta-Alanine + CO2 in the cytosol. L-aspartate 1-carboxy-lyase (beta-alanine-forming) (EC 4.1.1.11, 4.1.1.15), encoded by WP_023368521.1.
- NADH + 2 H+ + beta-Alanine ⇌ 3-Aminopropanal + H2O + NAD in the cytosol. 3-aminopropanal:NAD+ oxidoreductase (EC 1.2.1.-, 1.2.1.19, 1.2.1.3), encoded by WP_083128512.1 or WP_023367615.1 or WP_023368772.1 or WP_023365236.1 or WP_023369511.1 or WP_036391844.1 or WP_023368173.1 or WP_036392781.1 or WP_023369748.1 or WP_016343721.1 or WP_023370353.1 or WP_083128547.1 or WP_083128538.1.
- ATP + beta-Alanine + Pantoate → PPi + AMP + 2 H+ + PAN in the cytosol. (R)-Pantoate:beta-alanine ligase (AMP-forming) (EC 6.3.2.1), encoded by WP_023368522.1.

Subsystem: beta-Alanine metabolism